One subsystem of HOT1A3_BlastKOALA_KEGG_gapfill_model_SEED_model (wosnat/HOT1A3-model), a genome-scale metabolic model of an organism or community that the file does not name: 5 reactions and 9 genes.
The model file names no subsystems; reactions are grouped by the subsystem or pathway that their identifiers have in BiGG, VMH, KEGG or MetaCyc, so a group may be only a fragment of its pathway.

1. hydrogen-sulfide:NADP+ oxidoreductase, EC 1.8.1.2, 1.8.2.2
   3 H2O + 3 NADP + H2S <=> 3 NADPH + 3 H+ + Sulfite  (cytosol_0)
   Genes: ACZ81_RS16285 or ACZ81_RS16290 or ACZ81_RS17900

2. thiosulfate:cyanide sulfurtranserase, EC 2.8.1.1
   HCN + H2S2O3 <=> H+ + Sulfite + Thiocyanate  (cytosol_0)
   Genes: ACZ81_RS00320 or ACZ81_RS10460

3. 3 Phospho 5 adenylyl sulfate 3 phosphohydrolase, EC 3.1.3.7
   H2O + 3-phosphoadenylylsulfate => Phosphate + APS  (cytosol_0)
   Genes: ACZ81_RS19370 or ACZ81_RS06085

4. adenosine 3 5 bisphosphate sulfite oxidized thioredoxin oxidoreductase 3 phosphoadenosine 5 phosphosulfate forming, EC 1.8.4.8
   3-phosphoadenylylsulfate + trdrd => Adenosine 3-5-bisphosphate + H+ + Sulfite + trdox  (cytosol_0)
   Genes: ACZ81_RS16280

5. sulfide quinone oxidoreductase, EC 1.8.5.-
   H2S + C15602 <=> (Sulfide)n + Reduced quinone  (cytosol_0)
   Genes: ACZ81_RS04370

Genes: ACZ81_RS16285, ACZ81_RS16290, ACZ81_RS17900, ACZ81_RS00320, ACZ81_RS10460, ACZ81_RS19370, ACZ81_RS06085, ACZ81_RS16280, ACZ81_RS04370

Subsystem: Sulfur metabolism